Riboflavin metabolism in Prevotella intermedia ATCC 25611 = DSM 20706
Subsystem of 1122984.13 (emmamglass/PATHGENN), a genome-scale metabolic model of Prevotella intermedia ATCC 25611 = DSM 20706. It holds 10 reactions and 11 genes.
The model file names no subsystems; reactions are grouped by the subsystem or pathway that their identifiers have in BiGG, VMH, KEGG or MetaCyc, so a group may be only a fragment of its pathway.
The model names genes by KEGG entries, such as pdt:Prede_1689. These are probably homologs, not this organism's own genes.

reaction | equation | compartment | EC | gene rule | PMID
5-amino-6-(5-phosphoribitylamino)uracil phosphatase | 5-Amino-6--5-phosphoribitylaminouracil + H2O -> 4--1-D-Ribitylamino-5-aminouracil + Phosphate | cytosol | 3.1.3.-, 3.1.3.104 | pdt:Prede_1689 or pfl:PFL_6016 or erm:EYR00_04730 or bpum:BW16_02270 | -
5-amino-6-(D-ribitylamino)uracil butanedionetransferase | 3-4-dihydroxy-2-butanone4-phosphate + 4--1-D-Ribitylamino-5-aminouracil -> 6-7-Dimethyl-8--1-D-ribityllumazine + 2 H2O + Phosphate + H+ | cytosol | 2.5.1.78 | pit:PIN17_0294 | -
6,7-Dimethyl-8-(1-D-ribityl)lumazine:6,7-dimethyl-8-(1-D-ribityl) | H+ + 2 6-7-Dimethyl-8--1-D-ribityllumazine -> Riboflavin + 4--1-D-Ribitylamino-5-aminouracil | cytosol | 2.5.1.9 | pit:PIN17_A1432 | -
ATP:riboflavin 5'-phosphotransferase | ATP + Riboflavin <-> ADP + FMN | cytosol | 2.7.1.26 | pit:PIN17_A0472 or sbr:SY1_23010 | -
Fmn Hydrolase | FMN + H2O -> Riboflavin + Phosphate + H+ | cytosol | 3.1.3.-, 3.1.3.102, 3.1.3.2 | pdt:Prede_1689 or pfl:PFL_6016 or erm:EYR00_04730 or pit:PIN17_A0180 | -
ATP:FMN adenylyltransferase | ATP + FMN -> FAD + PPi | cytosol | 2.7.7.2 | pit:PIN17_A0472 or sbr:SY1_23010 | -
3,4-Dihydroxy-2-butanone 4-phosphate synthase | D-Ribulose5-phosphate -> Formate + H+ + 3-4-dihydroxy-2-butanone4-phosphate | cytosol | 4.1.99.12 | pit:PIN17_A2009 | -
GTP 7,8-8,9-dihydrolase (diphosphate-forming) | 3 H2O + GTP -> 2,5-Diamino-6-(5'-phosphoribosylamino)-4-pyrimidineone + PPi + Formate + 3 H+ | cytosol | 3.5.4.25 | pit:PIN17_A2009 | -
2,5-Diamino-6-hydroxy-4-(5-phosphoribosylamino)-pyrimidine 2-aminohydrolase | H2O + H+ + 2,5-Diamino-6-(5'-phosphoribosylamino)-4-pyrimidineone -> 5-Amino-6--5-phosphoribosylaminouracil + NH3 | cytosol | 3.5.4.26 | pit:PIN17_A0657 | -
5-Amino-6-(5-Phosphoribitylamino)Uracil:Nadp+ 1'-Oxidoreductase | NADP + 5-Amino-6--5-phosphoribitylaminouracil <-> NADPH + H+ + 5-Amino-6--5-phosphoribosylaminouracil | cytosol | 1.1.1.193 | pit:PIN17_A0657 | -